Cardiolipin Biosynthesis CL(i-12:0/i-12:0/15:0/18:2(9Z,11Z)) (SMP0375866)

Organism: Homo sapiens
Category: Metabolite Pathway / Metabolic

Description:
Cardiolipin (CL) is an important component of the inner mitochondrial membrane where it constitutes about 20% of the total lipid composition. It is essential for the optimal function of numerous enzymes that are involved in mitochondrial energy metabolism (Wikipedia). Cardiolipin biosynthesis occurs mainly in the mitochondria, but there also exists an alternative synthesis route for CDP-diacylglycerol that takes place in the endoplasmic reticulum. This second route may supplement this pathway. All membrane-localized enzymes are coloured dark green in the image. First, dihydroxyacetone phosphate (or glycerone phosphate) from glycolysis is used by the cytosolic enzyme glycerol-3-phosphate dehydrogenase [NAD(+)] to synthesize sn-glycerol 3-phosphate. Second, the mitochondrial outer membrane enzyme glycerol-3-phosphate acyltransferase esterifies an acyl-group to the sn-1 position of sn-glycerol 3-phosphate to form 1-acyl-sn-glycerol 3-phosphate (lysophosphatidic acid or LPA). Third, the enzyme 1-acyl-sn-glycerol-3-phosphate acyltransferase converts LPA into phosphatidic acid (PA or 1,2-diacyl-sn-glycerol 3-phosphate) by esterifying an acyl-group to the sn-2 position of the glycerol backbone. PA is then transferred to the inner mitochondrial membrane to continue cardiolipin synthesis. Fourth, magnesium-dependent phosphatidate cytidylyltransferase catalyzes the conversion of PA into CDP-diacylglycerol. Fifth, CDP-diacylglycerol--glycerol-3-phosphate 3-phosphatidyltransferase synthesizes phosphatidylglycerophosphate (PGP). Sixth, phosphatidylglycerophosphatase and protein-tyrosine phosphatase dephosphorylates PGP to form phosphatidylglycerol (PG). Last, cardiolipin synthase catalyzes the synthesis of cardiolipin by transferring a phosphatidyl group from a second CDP-diacylglycerol to PG. It requires a divalent metal cation cofactor.

Proteins:
Glycerol-3-phosphate dehydrogenase [NAD(+)], cytoplasmic (GPD1, P21695); 1-Acyl-sn-glycerol-3-phosphate acyltransferase epsilon (AGPAT5, Q9NUQ2); Phosphatidate cytidylyltransferase 2 (CDS2, O95674); CDP-diacylglycerol--glycerol-3-phosphate 3-phosphatidyltransferase, mitochondrial (PGS1, Q32NB8); Phosphatidylglycerophosphatase and protein-tyrosine phosphatase 1 (PTPMT1, Q8WUK0); Cardiolipin synthase (CRLS1, Q9UJA2); Glycerol-3-phosphate acyltransferase

Genes in the diagram:
GPAM

Metabolites:
CDP-DG(i-12:0/i-12:0); Coenzyme A; Cytidine monophosphate; Cytidine triphosphate; Dihydroxyacetone phosphate; Glycerol 3-phosphate; Hydrogen Ion; Isododecanoyl-CoA; LysoPA(i-12:0/0:0); NAD; NADH; PA(i-12:0/i-12:0); PG(16:0/16:0); PGP(i-12:0/i-12:0); Phosphate; Pyrophosphate; Water

Reactions among these elements:
1. Dihydroxyacetone phosphate + NADH => Glycerol 3-phosphate + NAD; catalyst: Glycerol-3-phosphate dehydrogenase [NAD(+)], cytoplasmic (GPD1)
2. Isododecanoyl-CoA + Glycerol 3-phosphate => Coenzyme A + LysoPA(i-12:0/0:0); catalyst: Glycerol-3-phosphate acyltransferase (GPAM)
3. LysoPA(i-12:0/0:0) + Isododecanoyl-CoA => PA(i-12:0/i-12:0) + Coenzyme A; catalyst: 1-Acyl-sn-glycerol-3-phosphate acyltransferase epsilon (AGPAT5)
4. Cytidine triphosphate + PA(i-12:0/i-12:0) => Pyrophosphate + CDP-DG(i-12:0/i-12:0); catalyst: Phosphatidate cytidylyltransferase 2 (CDS2)
5. CDP-DG(i-12:0/i-12:0) + Glycerol 3-phosphate => PGP(i-12:0/i-12:0) + Cytidine monophosphate; catalyst: CDP-diacylglycerol--glycerol-3-phosphate 3-phosphatidyltransferase, mitochondrial (PGS1)

References:
PMID 16678169, PMID 21173190, PMID 22409430, PMID 16460752, PMID 24549054, PMID 7772607, PMID 14702039, PMID 17974005